# Metabolic pathways - Rhodopseudomonas palustris BisB18 (part 8 of 9)
KEGG pathway rpc01100
Organism: Rhodopseudomonas palustris BisB18 (Prokaryotes > Bacteria > Alphaproteobacteria > Rhodopseudomonas)
Derived from the reference map by orthology, which does not show that the pathway is active here.

Further reactions
* Links Ubiquinol and Ubiquinone. 2 Ubiquinol + Oxygen + 4 H+ <=> 2 Ubiquinone + 2 H2O + 4 H+ (R11325, EC 7.1.1.7). Catalysed by cytochrome bd ubiquinol oxidase subunit I: RPC_0092; cytochrome bd ubiquinol oxidase subunit II: RPC_0091.
* meso-2,6-Diaminoheptanedioate <=> UDP-N-acetylmuramoyl-L-alanyl-gamma-D-glutamyl-meso-2,6-diaminopimelate. ATP + UDP-N-acetylmuramoyl-L-alanyl-D-glutamate + meso-2,6-Diaminoheptanedioate <=> ADP + Orthophosphate + UDP-N-acetylmuramoyl-L-alanyl-gamma-D-glutamyl-meso-2,6-diaminopimelate (R02788, EC 6.3.2.13). Catalysed by UDP-N-acetylmuramoyl-L-alanyl-D-glutamate--2,6-diaminopimelate ligase: RPC_2189.
* UDP-N-acetylmuramoyl-L-alanyl-gamma-D-glutamyl-meso-2,6-diaminopimelate <=> UDP-N-acetylmuramoyl-L-alanyl-D-glutamyl-6-carboxy-L-lysyl-D-alanyl-D-alanine. ATP + UDP-N-acetylmuramoyl-L-alanyl-gamma-D-glutamyl-meso-2,6-diaminopimelate + D-Alanyl-D-alanine <=> ADP + Orthophosphate + UDP-N-acetylmuramoyl-L-alanyl-D-glutamyl-6-carboxy-L-lysyl-D-alanyl-D-alanine (R04617, EC 6.3.2.10). Catalysed by UDP-N-acetylmuramoyl-tripeptide--D-alanyl-D-alanine ligase: RPC_2190.
* UDP-N-acetylmuramoyl-L-alanyl-D-glutamyl-6-carboxy-L-lysyl-D-alanyl-D-alanine <=> Undecaprenyl-diphospho-N-acetylmuramoyl-L-alanyl-D-glutamyl-meso-2,6-diaminopimeloyl-D-alanyl-D-alanine. UDP-N-acetylmuramoyl-L-alanyl-D-glutamyl-6-carboxy-L-lysyl-D-alanyl-D-alanine + di-trans,poly-cis-Undecaprenyl phosphate <=> UMP + Undecaprenyl-diphospho-N-acetylmuramoyl-L-alanyl-D-glutamyl-meso-2,6-diaminopimeloyl-D-alanyl-D-alanine (R05630, EC 2.7.8.13). Catalysed by phospho-N-acetylmuramoyl-pentapeptide-transferase: RPC_2191.
* Undecaprenyl-diphospho-N-acetylmuramoyl-L-alanyl-D-glutamyl-meso-2,6-diaminopimeloyl-D-alanyl-D-alanine <=> Undecaprenyl-diphospho-N-acetylmuramoyl-(N-acetylglucosamine)-L-alanyl-D-glutamyl-meso-2,6-diaminopimeloyl-D-alanyl-D-alanine. Undecaprenyl-diphospho-N-acetylmuramoyl-L-alanyl-D-glutamyl-meso-2,6-diaminopimeloyl-D-alanyl-D-alanine + UDP-N-acetyl-alpha-D-glucosamine <=> Undecaprenyl-diphospho-N-acetylmuramoyl-(N-acetylglucosamine)-L-alanyl-D-glutamyl-meso-2,6-diaminopimeloyl-D-alanyl-D-alanine + UDP (R05032, EC 2.4.1.227). Catalysed by UDP-N-acetylglucosamine--N-acetylmuramyl-(pentapeptide) pyrophosphoryl-undecaprenol N-acetylglucosamine transferase: RPC_3306.
* UDP-glucose <=> D-Glucose 1-phosphate. UDP-glucose + H2O <=> UMP + D-Glucose 1-phosphate (R00287, EC 3.6.1.9). Catalysed by nucleoside triphosphate diphosphatase: RPC_2752.
* Sucrose <=> D-Glucose + D-Fructose. Sucrose + H2O <=> D-Fructose + D-Glucose (R00801, EC 3.2.1.20). Catalysed by alpha-glucosidase: RPC_4891.
* UDP-glucose <=> alpha,alpha'-Trehalose 6-phosphate. UDP-glucose + alpha-D-Glucose 6-phosphate <=> UDP + alpha,alpha'-Trehalose 6-phosphate (R02737, EC 2.4.1.15). Catalysed by trehalose 6-phosphate synthase: RPC_1943, RPC_4523.
* alpha,alpha'-Trehalose 6-phosphate <=> alpha,alpha-Trehalose. alpha,alpha'-Trehalose 6-phosphate + H2O <=> alpha,alpha-Trehalose + Orthophosphate (R02778, EC 3.1.3.12). Catalysed by trehalose 6-phosphate phosphatase: RPC_4524.
* Cellobiose <=> D-Glucose. Cellobiose + H2O <=> 2 D-Glucose (R00306, EC 3.2.1.21). Catalysed by beta-glucosidase: RPC_1611.
* Cellodextrin <=> Cellobiose. Cellodextrin + (n-2) H2O <=> (n-2) D-Glucose + Cellobiose (R02887, EC 3.2.1.21). Catalysed by beta-glucosidase: RPC_1611.
* beta-D-Glucoside <=> D-Glucose. beta-D-Glucoside + H2O <=> D-Glucose + ROH (R03527, EC 3.2.1.21). Catalysed by beta-glucosidase: RPC_1611.
* D-Glucuronolactone <=> D-Glucarate. D-Glucuronolactone + NAD+ + 2 H2O <=> D-Glucarate + NADH + H+ (R02957, EC 1.2.1.3). Catalysed by aldehyde dehydrogenase (NAD+): RPC_3193.
* O-Succinyl-L-homoserine <=> L-Homocysteine. O-Succinyl-L-homoserine + Hydrogen sulfide <=> L-Homocysteine + Succinate (R01288, EC 2.5.1.-). Catalysed by O-succinylhomoserine sulfhydrylase: RPC_4904.
* Indole-3-acetaldehyde <=> Indole-3-acetate. Indole-3-acetaldehyde + NAD+ + H2O <=> Indole-3-acetate + NADH + H+ (R02678, EC 1.2.1.3). Catalysed by aldehyde dehydrogenase (NAD+): RPC_3193.
* (Indol-3-yl)acetamide <=> Indole-3-acetate. (Indol-3-yl)acetamide + H2O <=> Indole-3-acetate + Ammonia (R03096, EC 3.5.1.4). Catalysed by amidase: RPC_1671, RPC_3015, RPC_3666.
* (Indol-3-yl)acetamide <=> 3-Indoleacetonitrile. (Indol-3-yl)acetamide <=> 3-Indoleacetonitrile + H2O (R04020, EC 4.2.1.84). Catalysed by nitrile hydratase subunit alpha: RPC_2748; nitrile hydratase subunit beta: RPC_2749.
* Benzoyl-CoA <=> Benzoate. ATP + Benzoate + CoA <=> AMP + Diphosphate + Benzoyl-CoA (R01422, EC 6.2.1.25). Catalysed by 4-hydroxybenzoate-CoA ligase: RPC_1016; benzoate-CoA ligase: RPC_1025.
* Benzoyl-CoA <=> 4-Hydroxybenzoyl-CoA. 4-Hydroxybenzoyl-CoA + Reduced ferredoxin <=> Benzoyl-CoA + Oxidized ferredoxin + H2O (R05316, EC 1.1.7.1). Catalysed by 4-hydroxybenzoyl-CoA reductase subunit gamma: RPC_1015; 4-hydroxybenzoyl-CoA reductase subunit alpha: RPC_1014; 4-hydroxybenzoyl-CoA reductase subunit beta: RPC_1013.
* 4-Hydroxybenzoyl-CoA <=> 4-Hydroxybenzoate. ATP + 4-Hydroxybenzoate + CoA <=> AMP + Diphosphate + 4-Hydroxybenzoyl-CoA (R01300, EC 6.2.1.27). Catalysed by 4-hydroxybenzoate-CoA ligase: RPC_1016.
* Phenylacetyl-CoA <=> Phenylacetic acid. Phenylacetyl-CoA + H2O <=> Phenylacetic acid + CoA (R09840, EC 3.1.2.-). Catalysed by acyl-CoA thioesterase: RPC_0682.
* 3-Oxoadipyl-CoA <=> 3-Oxoadipate. Succinyl-CoA + 3-Oxoadipate <=> Succinate + 3-Oxoadipyl-CoA (R02990, EC 2.8.3.6). Catalysed by 3-oxoadipate CoA-transferase, alpha subunit: RPC_1076; 3-oxoadipate CoA-transferase, beta subunit: RPC_1077.
* 3-Hydroxyanthranilate <=> Cinnavalininate. 2 3-Hydroxyanthranilate + 4 Oxygen <=> Cinnavalininate + 2 Superoxide + 2 Hydrogen peroxide + 2 H+ (R02670, EC 1.11.1.21, 1.11.1.6). Catalysed by catalase: RPC_3625; catalase-peroxidase: RPC_0361.
* Nicotinate D-ribonucleotide <=> Deamino-NAD+. Deamino-NAD+ + H2O <=> AMP + Nicotinate D-ribonucleotide (R03004, EC 3.6.1.22, 3.6.1.9). Catalysed by NAD+ diphosphatase: RPC_4850; nucleoside triphosphate diphosphatase: RPC_2752.
* Nicotinate D-ribonucleotide <=> Nicotinate D-ribonucleoside. Nicotinate D-ribonucleotide + H2O <=> Nicotinate D-ribonucleoside + Orthophosphate (R03346, EC 3.1.3.5). Catalysed by 5'-nucleotidase: RPC_1152; 5'/3'-nucleotidase: RPC_2519.
* NAD+ <=> NADP+. ATP + NAD+ <=> ADP + NADP+ (R00104, EC 2.7.1.23). Catalysed by NAD+ kinase: RPC_3106.
* NAD+ <=> Nicotinamide. NAD+ + Histone N6-acetyl-L-lysine + H2O <=> Nicotinamide + Histone-L-lysine + O-Acetyl-ADP-ribose + H+ (R10633, EC 2.3.1.286). Catalysed by NAD-dependent protein deacetylase/lipoamidase: RPC_2792.
* NAD+ <=> Nicotinamide. NAD+ + Protein N6-acetyl-L-lysine + H2O <=> Nicotinamide + Protein lysine + O-Acetyl-ADP-ribose + H+ (R10634, EC 2.3.1.286). Catalysed by NAD-dependent protein deacetylase/lipoamidase: RPC_2792.
* NAD+ <=> NADP+. NADPH + NAD+ + H+ <=> NADP+ + NADH + H+ (R13176, EC 7.1.1.1). Catalysed by proton-translocating NAD(P)+ transhydrogenase subunit alpha: RPC_3967, RPC_3968; proton-translocating NAD(P)+ transhydrogenase subunit beta: RPC_3966.
* dGDP <=> dGTP. dGTP + Pyruvate <=> dGDP + Phosphoenolpyruvate (R01858, EC 2.7.1.40). Catalysed by pyruvate kinase: RPC_2956, RPC_3982.
* dGDP <=> dGMP. ATP + dGMP <=> ADP + dGDP (R02090, EC 2.7.4.8). Catalysed by guanylate kinase: RPC_2305.
* dCDP <=> dCMP. ATP + dCMP <=> ADP + dCDP (R01665, EC 2.7.4.25). Catalysed by CMP/dCMP kinase: RPC_0398.
* L-Alanine <=> D-Alanine (R00401, EC 5.1.1.1). Catalysed by alanine racemase: RPC_2289.
* Formate <=> CO2. Formate + NAD+ <=> H+ + CO2 + NADH (R00519, EC 1.17.1.9). Catalysed by formate dehydrogenase major subunit: RPC_4645; formate dehydrogenase iron-sulfur subunit: RPC_4646; formate dehydrogenase subunit delta: RPC_4643; formate dehydrogenase subunit gamma: RPC_4647.
* Formyl-CoA + Oxalate <=> Oxalyl-CoA + Formate. Formyl-CoA + Oxalate <=> Formate + Oxalyl-CoA (R07290, EC 2.8.3.16). Catalysed by formyl-CoA transferase: RPC_1854.
* 4-Guanidinobutanamide <=> 4-Guanidinobutanoate. 4-Guanidinobutanamide + H2O <=> 4-Guanidinobutanoate + Ammonia (R03180, EC 3.5.1.4). Catalysed by amidase: RPC_1671, RPC_3015, RPC_3666.
* D-Arginine <=> 5-Guanidino-2-oxopentanoate. D-Arginine + 2-Oxo acid <=> 5-Guanidino-2-oxopentanoate + D-Amino acid (R02924, EC 2.6.1.21). Catalysed by D-alanine transaminase: RPC_2581.
* Indole <=> L-Tryptophan. L-Serine + Indole <=> L-Tryptophan + H2O (R00674, EC 4.2.1.20). Catalysed by tryptophan synthase alpha chain: RPC_0391; tryptophan synthase beta chain: RPC_0392; tryptophan synthase beta chain: RPC_0699.
* Pyridoxal phosphate <=> Pyridoxamine phosphate. Pyridoxamine phosphate + H2O + Oxygen <=> Pyridoxal phosphate + Ammonia + Hydrogen peroxide (R00277, EC 1.4.3.5). Catalysed by pyridoxamine 5'-phosphate oxidase: RPC_1136.
* D-Gluconic acid <=> D-Glucono-1,5-lactone. D-Glucono-1,5-lactone + H2O <=> D-Gluconic acid (R01519, EC 3.1.1.17). Catalysed by gluconolactonase: RPC_2719, RPC_2723.
* D-Gluconic acid <=> 6-Phospho-D-gluconate. ATP + D-Gluconic acid <=> ADP + 6-Phospho-D-gluconate (R01737, EC 2.7.1.12). Catalysed by gluconokinase: RPC_3674.
* O-Phospho-L-serine <=> L-Cysteine. O-Phospho-L-serine + Hydrogen sulfide <=> L-Cysteine + Orthophosphate (R07274, EC 2.5.1.47). Catalysed by cysteine synthase: RPC_2023, RPC_2553, RPC_2594, RPC_3639.
* Tryptamine <=> Indole-3-acetaldehyde. Tryptamine + H2O + Oxygen <=> Indole-3-acetaldehyde + Ammonia + Hydrogen peroxide (R02173, EC 1.4.3.4). Catalysed by monoamine oxidase: RPC_0038.
* Thymine <=> Thymidine. Thymidine + Orthophosphate <=> Thymine + 2-Deoxy-D-ribose 1-phosphate (R01570, EC 2.4.2.4). Catalysed by thymidine phosphorylase: RPC_4089.
* dTTP <=> dTMP. dTTP + H2O <=> dTMP + Diphosphate (R11323, EC 3.6.1.9, 3.6.1.-). Catalysed by nucleoside triphosphate diphosphatase: RPC_2752; nucleoside triphosphate pyrophosphatase: RPC_0295, RPC_4414.
* Thymidine <=> dTMP. dTMP + H2O <=> Thymidine + Orthophosphate (R01569, EC 3.1.3.5, 3.1.3.89). Catalysed by 5'-nucleotidase: RPC_1152; 5'/3'-nucleotidase: RPC_2519; 5'-nucleotidase: RPC_4333.
* 7,8-Diaminononanoate <=> 8-Amino-7-(carboxyamino)nonanoate. 7,8-Diaminononanoate + CO2 <=> 8-Amino-7-(carboxyamino)nonanoate (R12933, EC 6.3.3.3). Catalysed by dethiobiotin synthetase: RPC_2098.
* Pimeloyl-CoA <=> 6-Carboxyhex-2-enoyl-CoA. Pimeloyl-CoA + NAD+ <=> 6-Carboxyhex-2-enoyl-CoA + NADH + H+ (R05311, EC 1.3.1.62). Catalysed by pimeloyl-CoA dehydrogenase large subunit: RPC_2229; pimeloyl-CoA dehydrogenase small subunit: RPC_2230.
* 3-Hydroxypimeloyl-CoA <=> 3-Oxopimeloyl-CoA. 3-Hydroxypimeloyl-CoA + NAD+ <=> 3-Oxopimeloyl-CoA + NADH + H+ (R05305, EC 1.1.1.35). Catalysed by 3-hydroxyacyl-CoA dehydrogenase / enoyl-CoA hydratase / 3-hydroxybutyryl-CoA epimerase: RPC_0735; 3-hydroxyacyl-CoA dehydrogenase: RPC_2226.
* 3-Oxopimeloyl-CoA <=> Glutaryl-CoA. 3-Oxopimeloyl-CoA + CoA <=> Glutaryl-CoA + Acetyl-CoA (R05586, EC 2.3.1.16). Catalysed by acetyl-CoA acyltransferase: RPC_0636, RPC_2194, RPC_2228.
* Biotin <=> Biotinyl-5'-AMP. ATP + Biotin <=> Diphosphate + Biotinyl-5'-AMP (R01074, EC 6.3.4.15). Catalysed by BirA family transcriptional regulator, biotin operon repressor / biotin---[acetyl-CoA-carboxylase] ligase: RPC_1056, RPC_2418.
* Biotinyl-5'-AMP <=> Holo-[carboxylase]. Biotinyl-5'-AMP + Apo-[carboxylase] <=> AMP + Holo-[carboxylase] (R05145, EC 6.3.4.15). Catalysed by BirA family transcriptional regulator, biotin operon repressor / biotin---[acetyl-CoA-carboxylase] ligase: RPC_1056, RPC_2418.
* Urea <=> Urea-1-carboxylate. ATP + Urea + HCO3- <=> ADP + Orthophosphate + Urea-1-carboxylate (R00774, EC 6.3.4.6). Catalysed by urea/guanidine carboxylase: RPC_4531.
* Urea-1-carboxylate <=> CO2. Urea-1-carboxylate + H2O <=> 2 CO2 + 2 Ammonia (R00005, EC 3.5.1.54). Catalysed by allophanate hydrolase: RPC_1134.
* Urea <=> HCO3-. Urea + 2 H2O <=> HCO3- + 2 Ammonia (R13420, EC 3.5.1.5). Catalysed by urease subunit alpha: RPC_3692; urease subunit beta: RPC_3695; urease subunit gamma: RPC_3696.
* HCO3- <=> CO2. HCO3- + H+ <=> CO2 + H2O (R10092, EC 4.2.1.1). Catalysed by carbonic anhydrase: RPC_0234; carbonic anhydrase: RPC_0758.
* alpha-Maltose 1-phosphate <=> Amylose. alpha-Maltose 1-phosphate + Amylose(n) <=> Orthophosphate + Amylose(n+2) (R09994, EC 2.4.99.16). Catalysed by starch synthase (maltosyl-transferring): RPC_3678.
* Starch <=> Dextrin. Starch <=> Dextrin + Maltose (R02112, EC 3.2.1.1). Catalysed by maltose alpha-D-glucosyltransferase / alpha-amylase: RPC_3679.
* Maltodextrin <=> Maltose. Maltodextrin + H2O <=> Maltose (R11262, EC 3.2.1.1). Catalysed by maltose alpha-D-glucosyltransferase / alpha-amylase: RPC_3679.
* Maltose <=> D-Glucose. Maltose + H2O <=> 2 D-Glucose (R00028, EC 3.2.1.20). Catalysed by alpha-glucosidase: RPC_4891.
* Maltose <=> alpha,alpha-Trehalose (R01557, EC 5.4.99.16). Catalysed by maltose alpha-D-glucosyltransferase / alpha-amylase: RPC_3679.
* Maltose <=> D-Glucose. Amylose + n D-Glucose <=> n Maltose (R05196, EC 2.4.1.25). Catalysed by 4-alpha-glucanotransferase: RPC_3677, RPC_3778.
* 4a-Hydroxytetrahydrobiopterin <=> Dihydrobiopterin. 4a-Hydroxytetrahydrobiopterin <=> Dihydrobiopterin + H2O (R04734, EC 4.2.1.96). Catalysed by 4a-hydroxytetrahydrobiopterin dehydratase: RPC_2524.
* Tetrahydrobiopterin <=> 7,8-Dihydrobiopterin. Tetrahydrobiopterin + NADP+ <=> 7,8-Dihydrobiopterin + NADPH + H+ (R11765, EC 1.5.1.3). Catalysed by dihydrofolate reductase: RPC_3263.
* Naringenin <=> Naringenin 7-O-beta-D-glucoside. Naringenin 7-O-beta-D-glucoside + H2O <=> Naringenin + beta-D-Glucose (R13081, EC 3.2.1.21). Catalysed by beta-glucosidase: RPC_1611.
* Tyramine <=> 4-Hydroxyphenylacetaldehyde. Tyramine + H2O + Oxygen <=> 4-Hydroxyphenylacetaldehyde + Ammonia + Hydrogen peroxide (R02382, EC 1.4.3.4). Catalysed by monoamine oxidase: RPC_0038.
* 1-Hydroxy-1,2-dihydrolycopene <=> 3,4-Dihydroanhydrorhodovibrin. 1-Hydroxy-1,2-dihydrolycopene + S-Adenosyl-L-methionine <=> 3,4-Dihydroanhydrorhodovibrin + S-Adenosyl-L-homocysteine (R07527, EC 2.1.1.210). Catalysed by demethylspheroidene O-methyltransferase: RPC_1291.
* 3,4-Dihydroanhydrorhodovibrin <=> 3',4'-Dihydrorhodovibrin. 3,4-Dihydroanhydrorhodovibrin + H2O <=> 3',4'-Dihydrorhodovibrin (R07528, EC 4.2.1.131). Catalysed by carotenoid 1,2-hydratase: RPC_1288.
* 3',4'-Dihydrorhodovibrin <=> 3,4,3',4'-Tetrahydrospirilloxanthin. 3',4'-Dihydrorhodovibrin + S-Adenosyl-L-methionine <=> 3,4,3',4'-Tetrahydrospirilloxanthin + S-Adenosyl-L-homocysteine (R07529, EC 2.1.1.210). Catalysed by demethylspheroidene O-methyltransferase: RPC_1291.
* (S)-4-Hydroxymandelonitrile <=> Dhurrin. Dhurrin + H2O <=> (S)-4-Hydroxymandelonitrile + beta-D-Glucose (R10035, EC 3.2.1.21). Catalysed by beta-glucosidase: RPC_1611.
* Reduced FMN <=> Dimethylbenzimidazole. Reduced FMN + Oxygen <=> Dimethylbenzimidazole + D-Erythrose 4-phosphate + H2O (R09083, EC 1.13.11.79). Catalysed by 5,6-dimethylbenzimidazole synthase: RPC_3749.
* Reduced FMN <=> Prenylated FMNH2. Dimethylallyl phosphate + Reduced FMN <=> Prenylated FMNH2 + Orthophosphate (R11225, EC 2.5.1.129). Catalysed by flavin prenyltransferase: RPC_0842, RPC_4782.
* Formaldehyde <=> S-(Hydroxymethyl)glutathione. Glutathione + Formaldehyde <=> S-(Hydroxymethyl)glutathione (R06982, EC 4.4.1.22). Catalysed by S-(hydroxymethyl)glutathione synthase: RPC_0100.
* S-(Hydroxymethyl)glutathione <=> S-Formylglutathione. S-(Hydroxymethyl)glutathione + NAD+ <=> S-Formylglutathione + NADH + H+ (R06983, EC 1.1.1.284). Catalysed by S-(hydroxymethyl)glutathione dehydrogenase / alcohol dehydrogenase: RPC_0101.
* S-Formylglutathione <=> Formate. S-Formylglutathione + H2O <=> Formate + Glutathione (R00527, EC 3.1.2.12). Catalysed by S-formylglutathione hydrolase: RPC_0099.
* Trimethylamine <=> Trimethylamine N-oxide. Trimethylamine + 2 Ferricytochrome c + H2O <=> Trimethylamine N-oxide + 2 Ferrocytochrome c + 2 H+ (R02560, EC 1.7.2.3). Catalysed by trimethylamine-N-oxide reductase (cytochrome c): RPC_0658, RPC_0661, RPC_1751, RPC_1877, RPC_3381.
* Methyl acetate <=> Acetate. Methyl acetate + H2O <=> Acetate + Methanol (R10705, EC 3.1.1.114). Catalysed by methyl acetate hydrolase: RPC_0456.
* Molybdoenzyme molybdenum cofactor <=> Guanylyl molybdenum cofactor. Molybdoenzyme molybdenum cofactor + GTP <=> Guanylyl molybdenum cofactor + Diphosphate (R11581, EC 2.7.7.77). Catalysed by molybdenum cofactor guanylyltransferase: RPC_3689.
* Molybdoenzyme molybdenum cofactor <=> Cytidylyl molybdenum cofactor. Molybdoenzyme molybdenum cofactor + CTP <=> Cytidylyl molybdenum cofactor + Diphosphate (R11582, EC 2.7.7.76). Catalysed by molybdenum cofactor cytidylyltransferase: RPC_1637.
* Dopamine <=> 3,4-Dihydroxyphenylacetaldehyde. Dopamine + H2O + Oxygen <=> 3,4-Dihydroxyphenylacetaldehyde + Ammonia + Hydrogen peroxide (R04300, EC 1.4.3.4). Catalysed by monoamine oxidase: RPC_0038.
* 3-Methoxytyramine <=> 3-Methoxy-4-hydroxyphenylacetaldehyde. 3-Methoxytyramine + H2O + Oxygen <=> 3-Methoxy-4-hydroxyphenylacetaldehyde + Hydrogen peroxide + Ammonia (R04890, EC 1.4.3.4). Catalysed by monoamine oxidase: RPC_0038.
* 5-Oxoproline <=> L-Glutamate. ATP + 5-Oxoproline + 2 H2O <=> ADP + Orthophosphate + L-Glutamate (R00251, EC 3.5.2.9). Catalysed by 5-oxoprolinase (ATP-hydrolysing) subunit A: RPC_2622; 5-oxoprolinase (ATP-hydrolysing) subunit C: RPC_2623.
* Propanoate <=> Propanoyl-CoA. ATP + Propanoate + CoA <=> AMP + Diphosphate + Propanoyl-CoA (R00925, EC 6.2.1.1, 6.2.1.17). Catalysed by acetyl-CoA synthetase: RPC_0042, RPC_3090; propionyl-CoA synthetase: RPC_4396.
* Propanoate <=> Propanoyl phosphate. ATP + Propanoate <=> ADP + Propanoyl phosphate (R01353, EC 2.7.2.1). Catalysed by acetate kinase: RPC_0642, RPC_0833, RPC_1078, RPC_1180, RPC_2006, RPC_3806.
* D-Tagatose 6-phosphate <=> D-Tagatose 1,6-bisphosphate. D-Tagatose 6-phosphate + ATP <=> D-Tagatose 1,6-bisphosphate + ADP (R03236, EC 2.7.1.11). Catalysed by 6-phosphofructokinase 2: RPC_0700.
* D-Tagatose 6-phosphate <=> D-Tagatose 1,6-bisphosphate. CTP + D-Tagatose 6-phosphate <=> CDP + D-Tagatose 1,6-bisphosphate (R03237, EC 2.7.1.11). Catalysed by 6-phosphofructokinase 2: RPC_0700.
* D-Tagatose 6-phosphate <=> D-Tagatose 1,6-bisphosphate. UTP + D-Tagatose 6-phosphate <=> UDP + D-Tagatose 1,6-bisphosphate (R03238, EC 2.7.1.11). Catalysed by 6-phosphofructokinase 2: RPC_0700.
* D-Tagatose 6-phosphate <=> D-Tagatose 1,6-bisphosphate. ITP + D-Tagatose 6-phosphate <=> IDP + D-Tagatose 1,6-bisphosphate (R03239, EC 2.7.1.11). Catalysed by 6-phosphofructokinase 2: RPC_0700.
* myo-Inositol 4-phosphate <=> myo-Inositol. myo-Inositol 4-phosphate + H2O <=> myo-Inositol + Orthophosphate (R01186, EC 3.1.3.25). Catalysed by myo-inositol-1(or 4)-monophosphatase: RPC_4707, RPC_4776.
* 4-Aminobutyraldehyde <=> 4-Aminobutanoate. 4-Aminobutyraldehyde + NADP+ + H2O <=> 4-Aminobutanoate + NADPH + H+ (R01986, EC 1.2.1.3). Catalysed by aldehyde dehydrogenase (NAD+): RPC_3193.
* 4-Aminobutyraldehyde <=> 4-Aminobutanoate. 4-Aminobutyraldehyde + NAD+ + H2O <=> 4-Aminobutanoate + NADH + H+ (R02549, EC 1.2.1.3). Catalysed by aldehyde dehydrogenase (NAD+): RPC_3193.
* L-Noradrenaline <=> 3,4-Dihydroxymandelaldehyde. L-Noradrenaline + H2O + Oxygen <=> 3,4-Dihydroxymandelaldehyde + Ammonia + Hydrogen peroxide (R02532, EC 1.4.3.4). Catalysed by monoamine oxidase: RPC_0038.
* 3,4-Dihydroxymandelaldehyde <=> L-Adrenaline. L-Adrenaline + H2O + Oxygen <=> 3,4-Dihydroxymandelaldehyde + Methylamine + Hydrogen peroxide (R02919, EC 1.4.3.4). Catalysed by monoamine oxidase: RPC_0038.
* L-Metanephrine <=> 3-Methoxy-4-hydroxyphenylglycolaldehyde. L-Metanephrine + H2O + Oxygen <=> 3-Methoxy-4-hydroxyphenylglycolaldehyde + Hydrogen peroxide + Methylamine (R04894, EC 1.4.3.4). Catalysed by monoamine oxidase: RPC_0038.
* 3,4-Dihydroxymandelaldehyde <=> 3,4-Dihydroxyphenylethyleneglycol. 3,4-Dihydroxyphenylethyleneglycol + NAD+ <=> 3,4-Dihydroxymandelaldehyde + NADH + H+ (R04880, EC 1.1.1.1). Catalysed by alcohol dehydrogenase: RPC_2107, RPC_2974; S-(hydroxymethyl)glutathione dehydrogenase / alcohol dehydrogenase: RPC_0101; acetaldehyde dehydrogenase / alcohol dehydrogenase: RPC_4481; alcohol dehydrogenase, propanol-preferring: RPC_2307, RPC_3411; alcohol dehydrogenase: RPC_1965.
* L-Normetanephrine <=> 3-Methoxy-4-hydroxyphenylglycolaldehyde. L-Normetanephrine + H2O + Oxygen <=> 3-Methoxy-4-hydroxyphenylglycolaldehyde + Ammonia + Hydrogen peroxide (R04893, EC 1.4.3.4). Catalysed by monoamine oxidase: RPC_0038.
* Creatinine <=> Creatine. Creatinine + H2O <=> Creatine (R01884, EC 3.5.2.10). Catalysed by creatinine amidohydrolase: RPC_0569.
* L-Glutamate 5-semialdehyde <=> L-Glutamate. L-Glutamate 5-semialdehyde + NAD+ + H2O <=> L-Glutamate + NADH + H+ (R00245, EC 1.2.1.88). Catalysed by RHH-type transcriptional regulator, proline utilization regulon repressor / proline dehydrogenase / delta 1-pyrroline-5-carboxylate dehydrogenase: RPC_4274.
* 3'-Phosphoadenylyl sulfate <=> Adenylyl sulfate. 3'-Phosphoadenylyl sulfate + H2O <=> Adenylyl sulfate + Orthophosphate (R00508, EC 3.1.3.7). Catalysed by 3'(2'), 5'-bisphosphate nucleotidase: RPC_0136, RPC_4249.
* sn-Glycerol 3-phosphate <=> Glycerone phosphate. sn-Glycerol 3-phosphate + NAD+ <=> Glycerone phosphate + NADH + H+ (R00842, EC 1.1.1.94). Catalysed by glycerol-3-phosphate dehydrogenase (NAD(P)+): RPC_0045.
* sn-Glycerol 3-phosphate <=> Glycerone phosphate. sn-Glycerol 3-phosphate + NADP+ <=> Glycerone phosphate + NADPH + H+ (R00844, EC 1.1.1.94). Catalysed by glycerol-3-phosphate dehydrogenase (NAD(P)+): RPC_0045.
* sn-Glycerol 3-phosphate <=> Glycerol. ATP + Glycerol <=> ADP + sn-Glycerol 3-phosphate (R00847, EC 2.7.1.30). Catalysed by glycerol kinase: RPC_2231.
* sn-Glycerol 3-phosphate <=> Glycerone phosphate. sn-Glycerol 3-phosphate + FAD <=> Glycerone phosphate + FADH2 (R00848, EC 1.1.5.3). Catalysed by glycerol-3-phosphate dehydrogenase: RPC_1361.
* sn-Glycerol 3-phosphate <=> 1-Acyl-sn-glycerol 3-phosphate. Acyl phosphate + sn-Glycerol 3-phosphate <=> 1-Acyl-sn-glycerol 3-phosphate + Orthophosphate (R12241, EC 2.3.1.275). Catalysed by acyl phosphate:glycerol-3-phosphate acyltransferase: RPC_2245.
* 1,2-Diacyl-sn-glycerol <=> Phosphatidate. ATP + 1,2-Diacyl-sn-glycerol <=> ADP + Phosphatidate (R02240, EC 2.7.1.107). Catalysed by diacylglycerol kinase (ATP): RPC_2081.
* Ethanolamine <=> Acetaldehyde. Ethanolamine <=> Acetaldehyde + Ammonia (R00749, EC 4.3.1.7). Catalysed by ethanolamine ammonia-lyase large subunit: RPC_1711; ethanolamine ammonia-lyase small subunit: RPC_1713.
* CDP-diacylglycerol <=> Phosphatidylglycerophosphate. CDP-diacylglycerol + sn-Glycerol 3-phosphate <=> CMP + Phosphatidylglycerophosphate (R01801, EC 2.7.8.5). Catalysed by CDP-diacylglycerol---glycerol-3-phosphate 3-phosphatidyltransferase: RPC_0902.
* CDP-diacylglycerol + Phosphatidylglycerol <=> Cardiolipin. Phosphatidylglycerol + CDP-diacylglycerol <=> Cardiolipin + CMP (R02030, EC 2.7.8.41). Catalysed by cardiolipin synthase (CMP-forming): RPC_2327.
* Cardiolipin <=> Phosphatidylglycerol. 2 Phosphatidylglycerol <=> Cardiolipin + Glycerol (R07390, EC 2.7.8.-). Catalysed by cardiolipin synthase A/B: RPC_3927.
* D-Glucose 6-phosphate <=> D-Glucose. ATP + D-Glucose <=> ADP + D-Glucose 6-phosphate (R00299, EC 2.7.1.2). Catalysed by glucokinase: RPC_4623.
* D-Glucose 6-phosphate <=> D-Fructose 6-phosphate (R00771, EC 5.3.1.9). Catalysed by transaldolase / glucose-6-phosphate isomerase: RPC_3670.
* D-Ornithine <=> 5-Amino-2-oxopentanoic acid. D-Ornithine + 2-Oxo acid <=> 5-Amino-2-oxopentanoic acid + D-Amino acid (R02459, EC 2.6.1.21). Catalysed by D-alanine transaminase: RPC_2581.
* Glutathione <=> Cys-Gly. Glutathione + H2O <=> Cys-Gly + L-Glutamate (R00494, EC 3.4.19.13). Catalysed by gamma-glutamyltranspeptidase / glutathione hydrolase: RPC_0021, RPC_1352, RPC_2965.
* Cys-Gly <=> Glycine + L-Cysteine. Cys-Gly + H2O <=> L-Cysteine + Glycine (R00899, EC 3.4.11.1). Catalysed by leucyl aminopeptidase: RPC_2314, RPC_3720.
* Glutathione <=> (5-L-Glutamyl)-L-amino acid. Glutathione + L-Amino acid <=> Cys-Gly + (5-L-Glutamyl)-L-amino acid (R01262, EC 2.3.2.2). Catalysed by gamma-glutamyltranspeptidase / glutathione hydrolase: RPC_0021, RPC_1352, RPC_2965.
* Glutathione <=> R-S-Glutathione. RX + Glutathione <=> Halide + R-S-Glutathione (R03522, EC 2.5.1.18). Catalysed by glutathione S-transferase: RPC_0019, RPC_0077, RPC_0439, RPC_0734, RPC_1346, RPC_1528, RPC_2712, RPC_3336, RPC_3593, RPC_4124.
* R-S-Glutathione <=> R-S-Cysteinylglycine. R-S-Glutathione + H2O <=> R-S-Cysteinylglycine + L-Glutamate (R03916, EC 2.3.2.2). Catalysed by gamma-glutamyltranspeptidase / glutathione hydrolase: RPC_0021, RPC_1352, RPC_2965.
* R-S-Cysteinylglycine <=> S-Substituted L-cysteine. R-S-Cysteinylglycine + H2O <=> S-Substituted L-cysteine + Glycine (R04951, EC 3.4.11.1). Catalysed by leucyl aminopeptidase: RPC_2314, RPC_3720.
* Glutathione disulfide <=> Glutathione. 2 Glutathione + NADP+ <=> Glutathione disulfide + NADPH + H+ (R00115, EC 1.8.1.7). Catalysed by glutathione reductase (NADPH): RPC_2078.
* Glutathione <=> 5-Oxoproline + Cys-Gly. Glutathione <=> Cys-Gly + 5-Oxoproline (R11861, EC 4.3.2.7). Catalysed by glutathione-specific gamma-glutamylcyclotransferase: RPC_4863.
* Glutathione disulfide <=> Glutathione. Hydrogen peroxide + 2 Glutathione <=> Glutathione disulfide + 2 H2O (R00274, EC 1.11.1.9). Catalysed by glutathione peroxidase: RPC_3665.
* Glutathione disulfide <=> Glutathione. 2 Glutathione + ROOH <=> Glutathione disulfide + H2O + ROH (R12578, EC 1.11.1.27). Catalysed by glutaredoxin/glutathione-dependent peroxiredoxin: RPC_4075.
* Nitroalkane <=> Nitrite. Ethylnitronate + Oxygen + Reduced FMN <=> Acetaldehyde + Nitrite + FMN + H2O (R00025, EC 1.13.12.16). Catalysed by nitronate monooxygenase: RPC_0713, RPC_2259.
* Peptide <=> L-Proline. Peptide + H2O <=> L-Proline + Peptide (R00135, EC 3.4.11.5). Catalysed by proline iminopeptidase: RPC_3668.
* (R)-Malate <=> Pyruvate. (R)-Malate + NAD+ <=> Pyruvate + CO2 + NADH + H+ (R00215, EC 1.1.1.83). Catalysed by tartrate dehydrogenase/decarboxylase / D-malate dehydrogenase: RPC_4630.
* L-Asparagine <=> L-Aspartate. ATP + L-Aspartate + L-Glutamine + H2O <=> AMP + Diphosphate + L-Asparagine + L-Glutamate (R00578, EC 6.3.5.4). Catalysed by asparagine synthase (glutamine-hydrolysing): RPC_2050, RPC_3874.
* ITP <=> IMP. ITP + H2O <=> IMP + Diphosphate (R00720, EC 3.6.1.66). Catalysed by XTP/dITP diphosphohydrolase: RPC_0143, RPC_0324; nucleoside triphosphate diphosphatase: RPC_2752.
* ITP <=> IDP. ATP + IDP <=> ADP + ITP (R00722, EC 2.7.4.6). Catalysed by nucleoside-diphosphate kinase: RPC_2318.
* Ethanol <=> Acetaldehyde. Ethanol + NADP+ <=> Acetaldehyde + NADPH + H+ (R00746, EC 1.1.1.2). Catalysed by alcohol dehydrogenase (NADP+): RPC_4893.
* Ethanol <=> Acetaldehyde. Ethanol + NAD+ <=> Acetaldehyde + NADH + H+ (R00754, EC 1.1.1.1). Catalysed by alcohol dehydrogenase: RPC_2107, RPC_2974; S-(hydroxymethyl)glutathione dehydrogenase / alcohol dehydrogenase: RPC_0101; acetaldehyde dehydrogenase / alcohol dehydrogenase: RPC_4481; alcohol dehydrogenase, propanol-preferring: RPC_2307, RPC_3411; alcohol dehydrogenase: RPC_1965.
* Dolichyl phosphate D-mannose <=> GDP-mannose + Dolichyl phosphate. GDP-mannose + Dolichyl phosphate <=> GDP + Dolichyl phosphate D-mannose (R01009, EC 2.4.1.83). Catalysed by dolichol-phosphate mannosyltransferase: RPC_1645.
* ADP-ribose <=> D-Ribose 5-phosphate. ADP-ribose + H2O <=> AMP + D-Ribose 5-phosphate (R01054, EC 3.6.1.13, 3.6.1.-). Catalysed by ADP-ribose diphosphatase: RPC_3722.
* Butanal <=> Butanoyl-CoA. Butanal + CoA + NAD+ <=> Butanoyl-CoA + NADH + H+ (R01172, EC 1.2.1.10). Catalysed by acetaldehyde dehydrogenase / alcohol dehydrogenase: RPC_4481.
* O-Acetyl-L-homoserine <=> L-Homocysteine. O-Acetyl-L-homoserine + Hydrogen sulfide <=> L-Homocysteine + Acetate (R01287, EC 2.5.1.49). Catalysed by O-acetylhomoserine (thiol)-lyase: RPC_1331, RPC_2691, RPC_4056.
* Phenyllactate <=> Phenylpyruvate. Phenyllactate + NAD+ <=> Phenylpyruvate + NADH + H+ (R01370, EC 1.1.1.237). Catalysed by hydroxycarboxylate dehydrogenase B: RPC_1699.
* Phenyllactate <=> Phenylpyruvate. Phenyllactate + NADP+ <=> Phenylpyruvate + NADPH + H+ (R01371, EC 1.1.1.237). Catalysed by hydroxycarboxylate dehydrogenase B: RPC_1699.
